One subsystem of KBase model GCF_000011305.1, a genome-scale metabolic model of Corynebacterium efficiens YS-314: 4 reactions and 9 genes.
The model file names no subsystems; reactions are grouped by the subsystem or pathway that their identifiers have in BiGG, VMH, KEGG or MetaCyc, so a group may be only a fragment of its pathway.

- ATP + D-Tagatose 6-phosphate <=> ADP + H+ + D-Tagatose 1,6-biphosphate in the cytosol. ATP:D-tagatose-6-phosphate 1-phosphotransferase (EC 2.7.1.11, 2.7.1.144, 2.7.1.56), encoded by (CE_RS09120 and CE_RS09135) or CE_RS06765.
- UDP-glucose <=> UDP-galactose in the cytosol. UDPglucose 4-epimerase (EC 5.1.3.2), encoded by CE_RS00555 and CE_RS01915 and CE_RS09060 and CE_RS02105.
- UDP-galactose <=> UDP-D-galacto-1,4-furanose in the cytosol. UDP-D-galactopyranose furanomutase (EC 5.4.99.9), encoded by CE_RS13455.
- ATP + Galactose <=> ADP + H+ + D-Galactose 1-phosphate in the cytosol. ATP:D-galactose 1-phosphotransferase (EC 2.7.1.6), encoded by CE_RS10565.

Subsystem: Galactose metabolism